# Cardiolipin Biosynthesis CL(a-13:0/i-19:0/i-19:0/i-18:0)[rac] (SMP0468499)

Organism: Homo sapiens
Category: Metabolite Pathway / Metabolic

## Summary
Cardiolipin (CL) is an important component of the inner mitochondrial membrane where it constitutes about 20% of the total lipid composition. It is essential for the optimal function of numerous enzymes that are involved in mitochondrial energy metabolism (Wikipedia). Cardiolipin biosynthesis occurs mainly in the mitochondria, but there also exists an alternative synthesis route for CDP-diacylglycerol that takes place in the endoplasmic reticulum. This second route may supplement this pathway. All membrane-localized enzymes are coloured dark green in the image. First, dihydroxyacetone phosphate (or glycerone phosphate) from glycolysis is used by the cytosolic enzyme glycerol-3-phosphate dehydrogenase [NAD(+)] to synthesize sn-glycerol 3-phosphate. Second, the mitochondrial outer membrane enzyme glycerol-3-phosphate acyltransferase esterifies an acyl-group to the sn-1 position of sn-glycerol 3-phosphate to form 1-acyl-sn-glycerol 3-phosphate (lysophosphatidic acid or LPA). Third, the enzyme 1-acyl-sn-glycerol-3-phosphate acyltransferase converts LPA into phosphatidic acid (PA or 1,2-diacyl-sn-glycerol 3-phosphate) by esterifying an acyl-group to the sn-2 position of the glycerol backbone. PA is then transferred to the inner mitochondrial membrane to continue cardiolipin synthesis. Fourth, magnesium-dependent phosphatidate cytidylyltransferase catalyzes the conversion of PA into CDP-diacylglycerol. Fifth, CDP-diacylglycerol--glycerol-3-phosphate 3-phosphatidyltransferase synthesizes phosphatidylglycerophosphate (PGP). Sixth, phosphatidylglycerophosphatase and protein-tyrosine phosphatase dephosphorylates PGP to form phosphatidylglycerol (PG). Last, cardiolipin synthase catalyzes the synthesis of cardiolipin by transferring a phosphatidyl group from a second CDP-diacylglycerol to PG. It requires a divalent metal cation cofactor.

## References
PMID 16678169, PMID 21173190, PMID 22409430, PMID 16460752, PMID 24549054, PMID 7772607, PMID 14702039, PMID 17974005